output_pathwaytools_sf301 (PaulineGHG/aucomana): purine deoxyribonucleosides degradation I
Organism: an organism or community that the file does not name
4 reactions and 2 genes.

1. adenosine deaminase (ADDALT-RXN)
   H+ + H2O + 2'-deoxyadenosine -> ammonium + 2'-deoxyinosine  (cytosol)
   Genes: SF1648

2. purine-nucleoside phosphorylase (DEOXYINOPHOSPHOR-RXN)
   2'-deoxyinosine + phosphate <-> hypoxanthine + 2-deoxy-α-D-ribose 1-phosphate  (cytosol)
   Genes: SF4416

3. purine-nucleoside phosphorylase (DEOXYADENPHOSPHOR-RXN)
   2'-deoxyadenosine + phosphate <-> adenine + 2-deoxy-α-D-ribose 1-phosphate  (cytosol)
   Genes: SF4416

4. purine-nucleoside phosphorylase (DEOXYGUANPHOSPHOR-RXN)
   2'-deoxyguanosine + phosphate <-> guanine + 2-deoxy-α-D-ribose 1-phosphate  (cytosol)
   Genes: SF4416